Cardiolipin Biosynthesis CL(a-13:0/i-22:0/i-15:0/i-16:0) (SMP0048649, PW049556)

Organism: Homo sapiens
Category: Disease

Reactions
1. NADH + Dihydroxyacetone phosphate + Hydrogen Ion => NAD + Glycerol 3-phosphate; catalyst: Glycerol-3-phosphate dehydrogenase [NAD(+)], cytoplasmic (GPD1)
2. Anteisotridecanoyl-CoA + Glycerol 3-phosphate => Coenzyme A + LPA(a-13:0/0:0); catalyst: Glycerol-3-phosphate acyltransferase 1, mitochondrial (GPAM)
3. LPA(a-13:0/0:0) + Isodocosanoyl-CoA => Coenzyme A + PA(a-13:0/i-22:0); catalyst: 1-acyl-sn-glycerol-3-phosphate acyltransferase epsilon (AGPAT5)
4. Cytidine triphosphate + PA(a-13:0/i-22:0) => CDP-DG(a-13:0/i-22:0) + Pyrophosphate; catalyst: Phosphatidate cytidylyltransferase 2 (CDS2); EC 2.7.7.41
5. CDP-DG(a-13:0/i-22:0) + Glycerol 3-phosphate => PGP(a-13:0/i-22:0) + Cytidine monophosphate; catalyst: CDP-diacylglycerol--glycerol-3-phosphate 3-phosphatidyltransferase, mitochondrial (PGS1); EC 2.7.8.5
6. PGP(a-13:0/i-22:0) + Water => PG(a-13:0/i-22:0) + Phosphate; catalyst: Phosphatidylglycerophosphatase and protein-tyrosine phosphatase 1 (PTPMT1)
7. PG(a-13:0/i-22:0) + CDP-DG(i-15:0/i-16:0) => Cytidine monophosphate + CL(a-13:0/i-22:0/i-15:0/i-16:0); catalyst: Cardiolipin synthase (CRLS1)

Linked pathways
Glycolysis via Dihydroxyacetone phosphate

Proteins
Phosphatidate cytidylyltransferase 2 (CDS2, O95674); Cardiolipin synthase (CRLS1, Q9UJA2); CDP-diacylglycerol--glycerol-3-phosphate 3-phosphatidyltransferase, mitochondrial (PGS1, Q32NB8); Glycerol-3-phosphate acyltransferase 1, mitochondrial (GPAM, Q9HCL2); Glycerol-3-phosphate dehydrogenase [NAD(+)], cytoplasmic (GPD1, P21695); Phosphatidylglycerophosphatase and protein-tyrosine phosphatase 1 (PTPMT1, Q8WUK0); 1-acyl-sn-glycerol-3-phosphate acyltransferase epsilon (AGPAT5, Q9NUQ2)

Metabolites
Anteisotridecanoyl-CoA; CDP-DG(a-13:0/i-22:0); CDP-DG(i-15:0/i-16:0); CL(a-13:0/i-22:0/i-15:0/i-16:0); Coenzyme A; Cytidine monophosphate; Cytidine triphosphate; Dihydroxyacetone phosphate; Glycerol 3-phosphate; Hydrogen Ion; Isodocosanoyl-CoA; LPA(a-13:0/0:0); NAD; NADH; PA(a-13:0/i-22:0); PG(a-13:0/i-22:0); PGP(a-13:0/i-22:0); Phosphate; Pyrophosphate; Water

Summary
Cardiolipin (CL) is an important component of the inner mitochondrial membrane where it constitutes about 20% of the total lipid composition. It is essential for the optimal function of numerous enzymes that are involved in mitochondrial energy metabolism. (Wikipedia) Cardiolipin biosynthesis occurs mainly in the mitochondria, but there also exists an alternative synthesis route for CDP-diacylglycerol that takes place in the endoplasmic reticulum. This second route may supplement this pathway. All membrane-localized enzymes are coloured dark green in the image. First, dihydroxyacetone phosphate (or glycerone phosphate) from glycolysis is used by the cytosolic enzyme glycerol-3-phosphate dehydrogenase [NAD(+)] to synthesize sn-glycerol 3-phosphate. Second, the mitochondrial outer membrane enzyme glycerol-3-phosphate acyltransferase esterifies an acyl-group to the sn-1 position of sn-glycerol 3-phosphate to form 1-acyl-sn-glycerol 3-phosphate (lysophosphatidic acid or LPA). Third, the enzyme 1-acyl-sn-glycerol-3-phosphate acyltransferase converts LPA into phosphatidic acid (PA or 1,2-diacyl-sn-glycerol 3-phosphate) by esterifying an acyl-group to the sn-2 position of the glycerol backbone. PA is then transferred to the inner mitochondrial membrane to continue cardiolipin synthesis. Fourth, magnesium-dependent phosphatidate cytidylyltransferase catalyzes the conversion of PA into CDP-diacylglycerol. Fifth, CDP-diacylglycerol--glycerol-3-phosphate 3-phosphatidyltransferase synthesizes phosphatidylglycerophosphate (PGP). Sixth, phosphatidylglycerophosphatase and protein-tyrosine phosphatase dephosphorylates PGP to form phosphatidylglycerol (PG). Last, cardiolipin synthase catalyzes the synthesis of cardiolipin by transferring a phosphatidyl group from a second CDP-diacylglycerol to PG. It requires a divalent metal cation cofactor. Newly synthesized cardiolipins undergo remodeling, a process carried out by the enzyme tafazzin. A mutated tafazzin gene disrupts this post-synthetic remodeling and causes Barth syndrome (BTHS), an X-linked human disease (PMID: 16973164). BTHS patients seem to lack acyl specificity and consequently, many potential cardiolipin species can exist (PMID: 16226238).

References
PMID 16678169, PMID 21173190, PMID 22409430, PMID 18238778, PMID 16460752, PMID 24549054, PMID 7772607, PMID 14702039, PMID 17974005